One subsystem of 2026098.4 (emmamglass/bacterialvaginosis_interactions), a genome-scale metabolic model of Bifidobacteriaceae bacterium NR026: 3 reactions and 5 genes.
The model file names no subsystems; reactions are grouped by the subsystem or pathway that their identifiers have in BiGG, VMH, KEGG or MetaCyc, so a group may be only a fragment of its pathway.
Gene identifiers with a prefix, such as sgo:SGO_0459, appear to be sequence matches in KEGG and can belong to other species.

reaction | equation | compartment | EC | gene rule | PMID
N-Succinyl-LL-2,6-diaminoheptanedioate amidohydrolase | N-Succinyl-L-2,6-diaminopimelate + H2O ⇌ Succinate + LL-2,6-Diaminopimelate | cytosol | 3.5.1.18 | sgo:SGO_0459 | -
Udp-N-Acetylmuramoyl-L-Alanyl-D-Glutamate:(L)-Meso-2,6-Diaminoheptanedioate Gamma-Ligase (Adp-Forming) | meso-2,6-Diaminopimelate + ATP + UDP-N-acetylmuramoyl-L-alanyl-D-glutamate → UDP-N-acetylmuramoyl-L-alanyl-D-gamma-glutamyl-meso-2-6-diaminopimelate + ADP + Phosphate + H+ | cytosol | 6.3.2.13 | blo:BL1356 or pacd:EGX94_09825 | -
UDP-N-acetylmuramoyl-L-alanyl-D-glutamyl-meso-2,6-diaminopimeloyl-D-alanyl-D-alanine synthetase | Ala-Ala + UDP-N-acetylmuramoyl-L-alanyl-D-gamma-glutamyl-meso-2-6-diaminopimelate + ATP ⇌ UDP-N-acetylmuramoyl-L-alanyl-D-glutamyl-6-carboxy-L-lysyl-D-alanyl- D-alanine + ADP + Phosphate + H+ | cytosol | 6.3.2.10, 6.3.2.15 | gvh:HMPREF9231_1087 or slac:SKTS_14590 | -

Genes: gvh:HMPREF9231_1087, slac:SKTS_14590, sgo:SGO_0459, blo:BL1356, pacd:EGX94_09825

Subsystem: Lysine biosynthesis